One subsystem of iML1515_NMN_GAPN_anaerobic (SystemsBioinformatics/CatProductsAnalysis), a genome-scale metabolic model of Escherichia coli str. K-12 substr. MG1655: 15 reactions and 19 genes.
The model file names no subsystems; reactions are grouped by the subsystem or pathway that their identifiers have in BiGG, VMH, KEGG or MetaCyc, so a group may be only a fragment of its pathway.

1. Murein polymerizing transglycosylase
   2 Undecaprenyl-diphospho-N-acetylmuramoyl-(N-acetylglucosamine)-L-ala-D-glu-meso-2,6-diaminopimeloyl-D-ala-D-ala [cytosol] → 2 H+ [cytosol] + Two linked disacharide pentapeptide murein units (uncrosslinked, middle of chain) [periplasm] + 2 Undecaprenyl diphosphate [cytosol]
   Genes: (murJ and ftsW and mtgA) or (mrcA and murJ and ftsW) or (pbpC and murJ and ftsW) or (mrcB and murJ and ftsW)

2. Murein polymerizing transglycosylase 2 (three linked units)
   Two linked disacharide pentapeptide murein units (uncrosslinked, middle of chain) [periplasm] + Undecaprenyl-diphospho-N-acetylmuramoyl-(N-acetylglucosamine)-L-ala-D-glu-meso-2,6-diaminopimeloyl-D-ala-D-ala [cytosol] → H+ [cytosol] + Three linked disacharide pentapeptide murein units (uncrosslinked, middle of chain) [periplasm] + Undecaprenyl diphosphate [cytosol]
   Genes: (mrcB and murJ and ftsW) or (murJ and ftsW and mtgA) or (mrcA and murJ and ftsW) or (pbpC and murJ and ftsW)

3. Murein crosslinking transpeptidase 1A:(A2pm->D-ala) (periplasm)
   Three linked disacharide pentapeptide murein units (uncrosslinked, middle of chain) → 2 D-Alanine + Three disacharide linked murein units (pentapeptide crosslinked tetrapeptide (A2pm->D-ala) tetrapeptide corsslinked tetrapeptide (A2pm->D-ala)) (middle of chain)  (periplasm)
   Genes: (mrdA and ftsI and mrcA) or (mrdA and ftsI and mrcB)

4. Murein D,D-carboxypeptidase (murein5px4px4p) (periplasm), EC 3.4.16.4
   H2O + Three disacharide linked murein units (pentapeptide crosslinked tetrapeptide (A2pm->D-ala) tetrapeptide corsslinked tetrapeptide (A2pm->D-ala)) (middle of chain) → D-Alanine + Three disacharide linked murein units (tetrapeptide crosslinked tetrapeptide (A2pm->D-ala) & tetrapeptide corsslinked tetrapeptide (A2pm->D-ala)) (middle of chain)  (periplasm)
   Genes: dacA or dacB or dacC or dacD or yfeW or ampH

5. Murein crosslinking transpeptidase 1A:(A2pm->D-ala) (periplasm)
   Two linked disacharide pentapeptide murein units (uncrosslinked, middle of chain) → D-Alanine + Two disacharide linked murein units, pentapeptide crosslinked tetrapeptide (A2pm->D-ala) (middle of chain)  (periplasm)
   Genes: (mrdA and ftsI and mrcA) or (mrdA and ftsI and mrcB)

6. Murein D,D-carboxypeptidase (murein5px4p) (periplasm), EC 3.4.16.4
   H2O + Two disacharide linked murein units, pentapeptide crosslinked tetrapeptide (A2pm->D-ala) (middle of chain) → D-Alanine + Two disacharide linked murein units, tetrapeptide corsslinked tetrapeptide (A2pm->D-ala) (middle of chain)  (periplasm)
   Genes: dacA or dacB or dacC or dacD or ampH or yfeW

7. Murein L,D-carboxypeptidase (murein5px4p) (periplasm), EC 3.4.17.13
   H2O + Two disacharide linked murein units, pentapeptide crosslinked tetrapeptide (A2pm->D-ala) (middle of chain) → D-Alanyl-D-alanine + Two disacharide linked murein units, tripeptide crosslinked tetrapeptide (A2pm->D-ala) (middle of chain)  (periplasm)
   Genes: ldtD or ldtA or ldtC or ldtE or ldtB

8. Murein crosslinking transpeptidase 1B:(A2pm->A2pm) (periplasm)
   Two linked disacharide pentapeptide murein units (uncrosslinked, middle of chain) → D-Alanyl-D-alanine + Two disacharide linked murein units, pentapeptide corsslinked tripeptide (A2pm->A2pm) (middle of chain)  (periplasm)
   Genes: ldtE or ldtD

9. Murein L,D-carboxypeptidase (murein5px3p) (periplasm), EC 3.4.17.13
   H2O + Two disacharide linked murein units, pentapeptide corsslinked tripeptide (A2pm->A2pm) (middle of chain) → D-Alanyl-D-alanine + Two disacharide linked murein units, tripeptide crosslinked tripeptide (A2pm->A2pm) (middle of chain)  (periplasm)
   Genes: ldtD or ldtA or ldtC or ldtE or ldtB

10. Murein D,D-carboxypeptidase (murein5p5p) (periplasm), EC 3.4.16.4
   H2O + Two linked disacharide pentapeptide murein units (uncrosslinked, middle of chain) → D-Alanine + Two linked disacharide pentapeptide and tetrapeptide murein units (uncrosslinked, middle of chain)  (periplasm)
   Genes: dacA or dacB or dacC or dacD or yfeW or ampH

11. Murein D,D-carboxypeptidase (murein5p4p) (periplasm), EC 3.4.16.4
   H2O + Two linked disacharide pentapeptide and tetrapeptide murein units (uncrosslinked, middle of chain) → D-Alanine + Two linked disacharide tetrapeptide murein units (uncrosslinked, middle of chain)  (periplasm)
   Genes: dacA or dacB or dacC or dacD or yfeW or ampH

12. Murein L,D-carboxypeptidase (murein4p4p) (periplasm), EC 3.4.17.13
   H2O + Two linked disacharide tetrapeptide murein units (uncrosslinked, middle of chain) → D-Alanine + Two linked disacharide tetrapeptide and tripeptide murein units (uncrosslinked, middle of chain)  (periplasm)
   Genes: ldtD or ldtA or ldtC or ldtE or ldtB

13. Murein L,D-carboxypeptidase (murein4p3p) (periplasm), EC 3.4.17.13
   H2O + Two linked disacharide tetrapeptide and tripeptide murein units (uncrosslinked, middle of chain) → D-Alanine + Two linked disacharide tripeptide murein units (uncrosslinked, middle of chain)  (periplasm)
   Genes: ldtC or ldtB or ldtA or ldtE or ldtD

14. Murein L,D-carboxypeptidase (murein5p5p) (periplasm), EC 3.4.17.13
   H2O + Two linked disacharide pentapeptide murein units (uncrosslinked, middle of chain) → D-Alanyl-D-alanine + Two linked disacharide pentapeptide and tripeptide murein units (uncrosslinked, middle of chain)  (periplasm)
   Genes: ldtC or ldtE or ldtB or ldtD or ldtA

15. Murein D,D-carboxypeptidase (murein5p3p) (periplasm), EC 3.4.16.4
   H2O + Two linked disacharide pentapeptide and tripeptide murein units (uncrosslinked, middle of chain) → D-Alanine + Two linked disacharide tetrapeptide and tripeptide murein units (uncrosslinked, middle of chain)  (periplasm)
   Genes: dacA or dacB or dacC or dacD or yfeW or ampH

Genes: dacA, dacB, dacC, dacD, ampH, yfeW, murJ, ftsW, mtgA, mrcA, pbpC, mrcB, mrdA, ftsI, ldtE, ldtD, ldtC, ldtB, ldtA

Subsystem: Murein Biosynthesis